# Cardiolipin Biosynthesis CL(15:0/i-19:0/i-22:0/25:0) (SMP0205524)

Organism: Homo sapiens
Category: Metabolite Pathway / Metabolic

## Description
Cardiolipin (CL) is an important component of the inner mitochondrial membrane where it constitutes about 20% of the total lipid composition. It is essential for the optimal function of numerous enzymes that are involved in mitochondrial energy metabolism (Wikipedia). Cardiolipin biosynthesis occurs mainly in the mitochondria, but there also exists an alternative synthesis route for CDP-diacylglycerol that takes place in the endoplasmic reticulum. This second route may supplement this pathway. All membrane-localized enzymes are coloured dark green in the image. First, dihydroxyacetone phosphate (or glycerone phosphate) from glycolysis is used by the cytosolic enzyme glycerol-3-phosphate dehydrogenase [NAD(+)] to synthesize sn-glycerol 3-phosphate. Second, the mitochondrial outer membrane enzyme glycerol-3-phosphate acyltransferase esterifies an acyl-group to the sn-1 position of sn-glycerol 3-phosphate to form 1-acyl-sn-glycerol 3-phosphate (lysophosphatidic acid or LPA). Third, the enzyme 1-acyl-sn-glycerol-3-phosphate acyltransferase converts LPA into phosphatidic acid (PA or 1,2-diacyl-sn-glycerol 3-phosphate) by esterifying an acyl-group to the sn-2 position of the glycerol backbone. PA is then transferred to the inner mitochondrial membrane to continue cardiolipin synthesis. Fourth, magnesium-dependent phosphatidate cytidylyltransferase catalyzes the conversion of PA into CDP-diacylglycerol. Fifth, CDP-diacylglycerol--glycerol-3-phosphate 3-phosphatidyltransferase synthesizes phosphatidylglycerophosphate (PGP). Sixth, phosphatidylglycerophosphatase and protein-tyrosine phosphatase dephosphorylates PGP to form phosphatidylglycerol (PG). Last, cardiolipin synthase catalyzes the synthesis of cardiolipin by transferring a phosphatidyl group from a second CDP-diacylglycerol to PG. It requires a divalent metal cation cofactor.

## References
PMID 16678169, PMID 21173190, PMID 22409430, PMID 18238778, PMID 16460752, PMID 24549054, PMID 7772607, PMID 14702039, PMID 17974005